One subsystem of BiGGr 562_29139, a genome-scale metabolic model of Escherichia coli (genome 562.29139): 68 reactions and 65 genes.
The model file names no subsystems; reactions are grouped by the subsystem or pathway that their identifiers have in BiGG, VMH, KEGG or MetaCyc, so a group may be only a fragment of its pathway.

- ATP(4-) [cytosol] + water [cytosol] + sulfate [periplasm] => ADP(3-) [cytosol] + hydron [cytosol] + hydrogenphosphate [cytosol] + sulfate [cytosol]. sulfate transport via ABC system (periplasm) (EC 3.6.3.25), encoded by (MJBMFKBN_02271 and MJBMFKBN_02270 and MJBMFKBN_02272 and MJBMFKBN_02269) or (MJBMFKBN_04156 and MJBMFKBN_04155 and MJBMFKBN_04157) or (MJBMFKBN_02272 and MJBMFKBN_02271 and MJBMFKBN_02270 and MJBMFKBN_00642).
- hydron [periplasm] + nitrite [periplasm] <=> hydron [cytosol] + nitrite [cytosol]. nitrite transport in via proton symport, reversible (periplasm), encoded by MJBMFKBN_03496 or MJBMFKBN_01220.
- 2 chloride [periplasm] + hydron [cytosol] => 2 chloride [cytosol] + hydron [periplasm]. chloride transport out via proton antiport (2:1) (periplasm), encoded by MJBMFKBN_04710.
- hydron [periplasm] + potassium(1+) [periplasm] => hydron [cytosol] + potassium(1+) [cytosol]. potassium transport in via proton symport (periplasm), encoded by (MJBMFKBN_00710 and MJBMFKBN_03353 and MJBMFKBN_01299) or MJBMFKBN_03464 or MJBMFKBN_00827.
- 4 glutathionate(1-) + 2 hydron + selenite(2-) => selenodiglutathione(2-) + glutathione disulfide(2-) + 3 water in the cytosol. selenate glutathione reductase, no gene assigned. Rhea 34903.
- selenodiglutathione(2-) + hydron + NADPH(4-) => glutathioselenol(1-) + glutathionate(1-) + NADP(3-) in the cytosol. selenate glutathione reductase II, no gene assigned. Rhea 34927.
- glutathioselenol(1-) + NADPH(4-) => glutathionate(1-) + NADP(3-) + selanide in the cytosol. selenate glutathione reductase III, no gene assigned. Rhea 34931.
- arsenate(3-) + 2 glutathionate(1-) => arsenite(3-) + glutathione disulfide(2-) + water in the cytosol. arsenate reductase (EC 1.20.4.1), encoded by MJBMFKBN_02220.
- 2 hydron [cytosol] + magnesium(2+) [periplasm] <=> 2 hydron [periplasm] + magnesium(2+) [cytosol]. magnesium (Mg+2) transport in/out via proton antiport (periplasm), no gene assigned.
- aerobactinate(3-) [cytosol] + hydron [periplasm] => aerobactinate(3-) [periplasm] + hydron [cytosol]. aerobactin secretion (to periplasm), no gene assigned.
- enterobactin [periplasm] + hydron [periplasm] => enterobactin [extracellular space] + hydron [cytosol]. enterochelin transport (secretion periplasm), encoded by MJBMFKBN_01546.
- 4 iron(2+) + 4 hydron + dioxygen => 4 iron(3+) + 2 water in the periplasm. ferroxidase (EC 1.16.3.1), encoded by MJBMFKBN_04747 or MJBMFKBN_01252. Rhea 11148.
- ATP(4-) [cytosol] + iron(3+) [periplasm] + water [cytosol] => ADP(3-) [cytosol] + iron(3+) [cytosol] + hydron [cytosol] + hydrogenphosphate [cytosol]. iron (III) transport via ABC system (periplasm to cytoplasm) (EC 3.6.3.30), no gene assigned.
- cadmium(2+) [cytosol] + hydron [periplasm] => cadmium(2+) [periplasm] + hydron [cytosol]. cadmium (Cd+2) transport out via proton antiport (periplasm), encoded by MJBMFKBN_00644 or MJBMFKBN_04168.
- cadmium(2+) [periplasm] => cadmium(2+) [cytosol]. cadmium (+2) transport in via permease (no H+), encoded by MJBMFKBN_01539.
- ATP(4-) [cytosol] + cadmium(2+) [cytosol] + water [cytosol] => ADP(3-) [cytosol] + cadmium(2+) [periplasm] + hydron [cytosol] + hydrogenphosphate [cytosol]. Cadmium (Cd+2) ABC transporter (periplasm) (EC 3.6.3.3, 3.6.3.46), encoded by MJBMFKBN_01125.
- iron(2+) [periplasm] + hydron [periplasm] => iron(2+) [cytosol] + hydron [cytosol]. iron (II) transport in via proton symport (periplasm), encoded by MJBMFKBN_02300.
- iron(2+) [cytosol] + hydron [periplasm] => iron(2+) [periplasm] + hydron [cytosol]. iron (Fe+2) transport out via proton antiport (periplasm), encoded by MJBMFKBN_00644.
- ATP(4-) [cytosol] + iron(2+) [periplasm] + water [cytosol] => ADP(3-) [cytosol] + iron(2+) [cytosol] + hydron [cytosol] + hydrogenphosphate [cytosol]. iron (II) transport via ABC system (periplasm), encoded by MJBMFKBN_01183.
- iron(2+) [periplasm] => iron(2+) [cytosol]. iron (+2) transport in via permease (no H+), encoded by MJBMFKBN_01539.
- 3 hydron [periplasm] + 2 sodium(1+) [cytosol] => 3 hydron [cytosol] + 2 sodium(1+) [periplasm]. sodium proton antiporter (H:NA is 1.5) (periplasm), encoded by MJBMFKBN_03574.
- calcium(2+) [cytosol] + sodium(1+) [periplasm] <=> calcium(2+) [periplasm] + sodium(1+) [cytosol]. calcium / sodium antiporter (1:1), encoded by MJBMFKBN_01390.
- hydron [periplasm] + sodium(1+) [cytosol] => hydron [cytosol] + sodium(1+) [periplasm]. sodium transport out via proton antiport (cytoplasm to periplasm), encoded by MJBMFKBN_04077 or MJBMFKBN_03504.
- 2 hydron [periplasm] + sodium(1+) [cytosol] => 2 hydron [cytosol] + sodium(1+) [periplasm]. sodium proton antiporter (H:NA is 2) (periplasm), encoded by GAP.
- hydron [periplasm] + zinc(2+) [cytosol] => hydron [cytosol] + zinc(2+) [periplasm]. zinc (Zn+2) transport out via proton antiport (periplasm), encoded by MJBMFKBN_00644 or MJBMFKBN_04168.
- ATP(4-) [cytosol] + water [cytosol] + zinc(2+) [periplasm] => ADP(3-) [cytosol] + hydron [cytosol] + hydrogenphosphate [cytosol] + zinc(2+) [cytosol]. zinc (Zn+2) transport via ABC system (periplasm) (EC 3.6.3.5), encoded by MJBMFKBN_02910 and MJBMFKBN_02911 and MJBMFKBN_02912.
- ATP(4-) [cytosol] + water [cytosol] + zinc(2+) [cytosol] => ADP(3-) [cytosol] + hydron [cytosol] + hydrogenphosphate [cytosol] + zinc(2+) [periplasm]. Zinc (Zn+2) ABC transporter, efflux (periplasm) (EC 3.6.3.5), encoded by MJBMFKBN_01125.
- zinc(2+) [periplasm] => zinc(2+) [cytosol]. zinc transport in via permease (no H+), encoded by MJBMFKBN_01539.
- hydron [periplasm] + potassium(1+) [cytosol] => hydron [cytosol] + potassium(1+) [periplasm]. potassium transport out via proton antiport (periplasm), encoded by MJBMFKBN_01237 or MJBMFKBN_04829 or MJBMFKBN_03504 or MJBMFKBN_04077.
- ATP(4-) [cytosol] + water [cytosol] + potassium(1+) [periplasm] => ADP(3-) [cytosol] + hydron [cytosol] + potassium(1+) [cytosol] + hydrogenphosphate [cytosol]. Potassium ABC transporter (periplasm) (EC 3.6.3.10, 3.6.3.12), encoded by MJBMFKBN_04222 and MJBMFKBN_04223 and MJBMFKBN_04224.
- hydron [periplasm] + mercury(2+) [cytosol] => hydron [cytosol] + mercury(2+) [periplasm]. mercury (Hg+2) transport out via proton antiport (periplasm), encoded by MJBMFKBN_00644.
- hydron [periplasm] + sulfate [periplasm] => hydron [cytosol] + sulfate [cytosol]. sulfate transport in via proton symport (periplasm to cytoplasm), encoded by MJBMFKBN_02280.
- 4 copper(1+) + 4 hydron + dioxygen => 4 copper(2+) + 2 water in the periplasm. Cuprous Oxidase (Cu+1) (EC 1.16.3), encoded by MJBMFKBN_04747. Rhea 30083.
- copper(2+) [periplasm] => copper(2+) [cytosol]. copper transport in via permease (no H+), encoded by MJBMFKBN_01539.
- ATP(4-) [cytosol] + copper(2+) [cytosol] + water [cytosol] => ADP(3-) [cytosol] + copper(2+) [periplasm] + hydron [cytosol] + hydrogenphosphate [cytosol]. Copper (Cu+2) ABC transporter (periplasm) (EC 3.6.3, 3.6.3.4), encoded by MJBMFKBN_01125.
- cobalt(2+) [cytosol] + hydron [periplasm] => cobalt(2+) [periplasm] + hydron [cytosol]. cobalt (Co+2) transport out via proton antiport (periplasm), encoded by MJBMFKBN_04168 or MJBMFKBN_00644.
- cobalt(2+) [periplasm] => cobalt(2+) [cytosol]. cobalt transport in via permease (no H+), encoded by MJBMFKBN_01539 or MJBMFKBN_00761.
- ATP(4-) [cytosol] + cobalt(2+) [cytosol] + water [cytosol] => ADP(3-) [cytosol] + cobalt(2+) [periplasm] + hydron [cytosol] + hydrogenphosphate [cytosol]. Cobalt (Co+2) ABC transporter (periplasm), encoded by MJBMFKBN_01125.
- calcium(2+) [cytosol] + hydron [periplasm] => calcium(2+) [periplasm] + hydron [cytosol]. calcium (Ca+2) transport out via proton antiport (periplasm), encoded by MJBMFKBN_03504.
- hydron [periplasm] + nickel(2+) [cytosol] => hydron [cytosol] + nickel(2+) [periplasm]. nickle (Ni+2) transport out via proton antiport (periplasm), encoded by MJBMFKBN_00644 or MJBMFKBN_04168.
- ATP(4-) [cytosol] + water [cytosol] + nickel(2+) [periplasm] => ADP(3-) [cytosol] + hydron [cytosol] + nickel(2+) [cytosol] + hydrogenphosphate [cytosol]. nickel transport via ABC system (uptake, periplasm) (EC 3.6.3.24), encoded by (MJBMFKBN_01114 and MJBMFKBN_01118 and MJBMFKBN_01115 and MJBMFKBN_01117 and MJBMFKBN_01116) or MJBMFKBN_00266.
- ATP(4-) [cytosol] + water [cytosol] + nickel(2+) [cytosol] => ADP(3-) [cytosol] + hydron [cytosol] + nickel(2+) [periplasm] + hydrogenphosphate [cytosol]. Nickle (Ni+2) ABC transporter (periplasm) (EC 3.6.3.24), encoded by MJBMFKBN_01125.
- nickel(2+) [periplasm] => nickel(2+) [cytosol]. nickel (+2) transport in via permease (no H+), encoded by MJBMFKBN_00761.
- hydron [periplasm] + manganese(2+) [cytosol] => hydron [cytosol] + manganese(2+) [periplasm]. manganese (Mn+2) transport out via proton antiport (periplasm), encoded by MJBMFKBN_00644 or MJBMFKBN_04168.
- manganese(2+) [periplasm] => manganese(2+) [cytosol]. manganese transport in via permease (no H+), encoded by MJBMFKBN_01539.
- hydron [periplasm] + hydrogenphosphate [periplasm] => hydron [cytosol] + hydrogenphosphate [cytosol]. phosphate reversible transport via symport (periplasm), encoded by MJBMFKBN_01099 or MJBMFKBN_01603.
- nitrite [cytosol] + nitrate [periplasm] => nitrite [periplasm] + nitrate [cytosol]. nitrate transport in via nitrite antiport (periplasm), encoded by MJBMFKBN_03496 or MJBMFKBN_03248.
- enterobactin + 3 water => 3 N-(2,3-dihydroxybenzoyl)-L-serinate + 3 hydron in the cytosol. Enterochelin Esterase (EC 3.1.1), encoded by MJBMFKBN_04342. Rhea 28018.
- ATP(4-) [cytosol] + copper(1+) [cytosol] + water [cytosol] => ADP(3-) [cytosol] + copper(1+) [periplasm] + hydron [cytosol] + hydrogenphosphate [cytosol]. Copper (Cu +1) ABC transporter (periplasm) (EC 3.6.3.54), encoded by MJBMFKBN_04419.
- ATP(4-) [cytosol] + water [cytosol] + mercury(2+) [cytosol] => ADP(3-) [cytosol] + hydron [cytosol] + mercury(2+) [periplasm] + hydrogenphosphate [cytosol]. Mercury (Hg+2) ABC transporter (periplasm), encoded by MJBMFKBN_01125.
- silver(1+) [cytosol] + hydron [extracellular space] => silver(1+) [extracellular space] + hydron [cytosol]. silver transport out via proton antiport, encoded by MJBMFKBN_04366 and MJBMFKBN_04364 and MJBMFKBN_04365 and MJBMFKBN_04363.
- ammonium [periplasm] <=> ammonium [cytosol]. ammonia reversible transport (periplasm), encoded by MJBMFKBN_04454.
- ATP(4-) [cytosol] + water [cytosol] + hydrogenphosphate [periplasm] => ADP(3-) [cytosol] + hydron [cytosol] + 2 hydrogenphosphate [cytosol]. phosphate transport via ABC system (uptake, periplasm) (EC 3.6.3.27), encoded by MJBMFKBN_00849 and MJBMFKBN_00847 and MJBMFKBN_00846 and MJBMFKBN_00848.
- ATP(4-) [cytosol] + water [cytosol] + tungstate [periplasm] => ADP(3-) [cytosol] + hydron [cytosol] + hydrogenphosphate [cytosol] + tungstate [cytosol]. tungstate transport via ABC system (periplasm) (EC 3.6.3.55), encoded by MJBMFKBN_04156 and MJBMFKBN_04155 and MJBMFKBN_04157.
- ATP(4-) [cytosol] + water [cytosol] + molybdate [periplasm] => ADP(3-) [cytosol] + hydron [cytosol] + molybdate [cytosol] + hydrogenphosphate [cytosol]. molybdate transport via ABC system (periplasm) (EC 3.6.3.29), encoded by (MJBMFKBN_04156 and MJBMFKBN_04155 and MJBMFKBN_04157) or (MJBMFKBN_02272 and MJBMFKBN_02271 and MJBMFKBN_02270 and MJBMFKBN_00642) or (MJBMFKBN_02269 and MJBMFKBN_02272 and MJBMFKBN_02271 and MJBMFKBN_02270).
- ATP(4-) [cytosol] + water [cytosol] + magnesium(2+) [periplasm] => ADP(3-) [cytosol] + hydron [cytosol] + magnesium(2+) [cytosol] + hydrogenphosphate [cytosol]. Magnesium (Mg+2) ABC transporter (ubtake, periplasm) (EC 3.6.3.2), encoded by MJBMFKBN_00266.
- magnesium(2+) [periplasm] => magnesium(2+) [cytosol]. magnesium (+2) transport in via diffusion, encoded by MJBMFKBN_00761.
- ATP(4-) [cytosol] + water [cytosol] + selenate [periplasm] => ADP(3-) [cytosol] + hydron [cytosol] + hydrogenphosphate [cytosol] + selenate [cytosol]. selenatenate transport via ABC system (periplasm), encoded by (MJBMFKBN_02271 and MJBMFKBN_02272 and MJBMFKBN_02269 and MJBMFKBN_02270) or (MJBMFKBN_02271 and MJBMFKBN_02272 and MJBMFKBN_00642 and MJBMFKBN_02270).
- menaquinol-8 + selenate => water + menaquinone-8 + selenite(2-) in the cytosol. selenate reductase, encoded by MJBMFKBN_03183. Rhea 34939.
- chloride [periplasm] => chloride [cytosol]. chloride ion transport in via diffusion (periplasm), encoded by MJBMFKBN_03178.
- hydrogenphosphate [cytosol] => hydrogenphosphate [periplasm]. phosphate export via facillated diffusion (periplasm), encoded by MJBMFKBN_00534.
- acetyl-CoA(4-) + (aminomethyl)phosphonate(1-) => (acetamidomethyl)phosphonate(1-) + coenzyme A(4-) in the cytosol. aminoalkylphosphonate N-acetyltransferase, encoded by MJBMFKBN_00432. Rhea 51428.
- ATP(4-) [cytosol] + water [cytosol] + selenite(2-) [periplasm] => ADP(3-) [cytosol] + hydron [cytosol] + hydrogenphosphate [cytosol] + selenite(2-) [cytosol]. selenite ABC transporter (periplasm), encoded by (MJBMFKBN_02271 and MJBMFKBN_02272 and MJBMFKBN_02269 and MJBMFKBN_02270) or (MJBMFKBN_02271 and MJBMFKBN_02272 and MJBMFKBN_00642 and MJBMFKBN_02270).
- dioxygen [periplasm] <=> dioxygen [cytosol]. o2 transport via diffusion (periplasm), spontaneous (no gene).
- hydrogen sulfide + 2 dioxygen => 2 hydron + sulfate in the cytosol. Hydrogen sulfide oxidation, no gene assigned.
- nitric oxide [periplasm] <=> nitric oxide [cytosol]. NO transport (diffusion), spontaneous (no gene).
- dinitrogen oxide [periplasm] <=> dinitrogen oxide [cytosol]. nitrious oxide transport (diffusion), spontaneous (no gene).
- sulfur dioxide [periplasm] <=> sulfur dioxide [cytosol]. SO2 transport via diffusion (periplasm), spontaneous (no gene).

Genes: MJBMFKBN_02271, MJBMFKBN_02270, MJBMFKBN_02272, MJBMFKBN_02269, MJBMFKBN_04156, MJBMFKBN_04155, MJBMFKBN_04157, MJBMFKBN_00642, MJBMFKBN_00710, MJBMFKBN_03353, MJBMFKBN_01299, MJBMFKBN_03464, MJBMFKBN_00827, MJBMFKBN_01183, MJBMFKBN_04342, MJBMFKBN_01546, MJBMFKBN_04419, MJBMFKBN_01125, MJBMFKBN_04747, MJBMFKBN_01252, MJBMFKBN_04366, MJBMFKBN_04364, MJBMFKBN_04365, MJBMFKBN_04363, MJBMFKBN_00644, MJBMFKBN_04168, MJBMFKBN_02910, MJBMFKBN_02911, MJBMFKBN_02912, MJBMFKBN_02300, MJBMFKBN_04222, MJBMFKBN_04223, MJBMFKBN_04224, MJBMFKBN_03574, MJBMFKBN_04454, MJBMFKBN_03496, MJBMFKBN_01220, MJBMFKBN_03248, MJBMFKBN_00849, MJBMFKBN_00847, MJBMFKBN_00846, MJBMFKBN_00848, MJBMFKBN_01114, MJBMFKBN_01118, MJBMFKBN_01115, MJBMFKBN_01117, MJBMFKBN_01116, MJBMFKBN_00266, MJBMFKBN_02220, MJBMFKBN_01237, MJBMFKBN_04829, MJBMFKBN_03504, MJBMFKBN_04077, MJBMFKBN_02280, MJBMFKBN_01539, MJBMFKBN_00761, MJBMFKBN_01390, MJBMFKBN_04710, MJBMFKBN_03183, MJBMFKBN_01099, MJBMFKBN_01603, MJBMFKBN_03178, MJBMFKBN_00534, MJBMFKBN_00432, GAP

Subsystem: Inorganic Ion Transport and Metabolism